modelPP_SOD (edkerk/pcSecYeastSpecies): Reactions with no subsystem (part 95 of 128)
Organism: Komagataella phaffii GS115
18082 reactions and 849 genes.

15594. r_PAS_chr2-1_0739_peptide_translation
   4122 H2O + 2061 ATP + 2061 GTP + 35 L-Tyrosyl-tRNA(Tyr) + 48 L-Alanyl-tRNA(Ala) + 45 L-Arginyl-tRNA(Arg) + 68 L-Asparaginyl-tRNA(Asn) + 13 L-Cysteinyl-tRNA(Cys) + 37 L-Glutaminyl-tRNA(Gln) + 41 Glycyl-tRNA(Gly) + 25 L-Histidyl-tRNA(His) + 68 L-Isoleucyl-tRNA(Ile) + 98 L-Leucyl-tRNA(Leu) + 60 L-Lysine-tRNA (Lys) + 17 L-Methionyl-tRNA (Met) + 50 L-Phenylalanyl-tRNA(Phe) + 42 L-Prolyl-tRNA(Pro) + 119 L-Seryl-tRNA(Ser) + 52 L-Threonyl-tRNA(Thr) + 13 L-Tryptophanyl-tRNA(Trp) + 72 L-Valyl-tRNA(Val) + 62 L-Aspartyl-tRNA(Asp) + 65 L-Glutamyl-tRNA(Glu) → 4122 H+ + 4122 Phosphate + 2061 ADP + 2061 GDP + 35 tRNA(Tyr) + 48 tRNA(Ala) + 45 tRNA(Arg) + 68 tRNA(Asn) + 13 tRNA(Cys) + 37 tRNA(Gln) + 41 tRNA(Gly) + 25 tRNA(His) + 68 tRNA(Ile) + 98 tRNA(Leu) + 60 tRNA(Lys) + 17 tRNA(Met) + 50 tRNA(Phe) + 42 tRNA(Pro) + 119 tRNA(Ser) + 52 tRNA(Thr) + 13 tRNA(Trp) + 72 tRNA(Val) + 62 tRNA(Asp) + 65 tRNA (Glu) + PAS_chr2-1_0739_peptide  (cytoplasm)

15595. r_PAS_chr2-1_0749_peptide_translation
   1354 H2O + 677 ATP + 677 GTP + 7 L-Tyrosyl-tRNA(Tyr) + 21 L-Alanyl-tRNA(Ala) + 18 L-Arginyl-tRNA(Arg) + 12 L-Asparaginyl-tRNA(Asn) + 2 L-Cysteinyl-tRNA(Cys) + 14 L-Glutaminyl-tRNA(Gln) + 28 Glycyl-tRNA(Gly) + 14 L-Histidyl-tRNA(His) + 23 L-Isoleucyl-tRNA(Ile) + 16 L-Leucyl-tRNA(Leu) + 22 L-Lysine-tRNA (Lys) + 4 L-Methionyl-tRNA (Met) + 18 L-Phenylalanyl-tRNA(Phe) + 13 L-Prolyl-tRNA(Pro) + 16 L-Seryl-tRNA(Ser) + 23 L-Threonyl-tRNA(Thr) + 7 L-Tryptophanyl-tRNA(Trp) + 32 L-Valyl-tRNA(Val) + 28 L-Aspartyl-tRNA(Asp) + 20 L-Glutamyl-tRNA(Glu) → 1354 H+ + 1354 Phosphate + 677 ADP + 677 GDP + 7 tRNA(Tyr) + 21 tRNA(Ala) + 18 tRNA(Arg) + 12 tRNA(Asn) + 2 tRNA(Cys) + 14 tRNA(Gln) + 28 tRNA(Gly) + 14 tRNA(His) + 23 tRNA(Ile) + 16 tRNA(Leu) + 22 tRNA(Lys) + 4 tRNA(Met) + 18 tRNA(Phe) + 13 tRNA(Pro) + 16 tRNA(Ser) + 23 tRNA(Thr) + 7 tRNA(Trp) + 32 tRNA(Val) + 28 tRNA(Asp) + 20 tRNA (Glu) + PAS_chr2-1_0749_peptide  (cytoplasm)

15596. r_PAS_chr2-1_0751_peptide_translation
   262 H2O + 131 ATP + 131 GTP + 4 L-Tyrosyl-tRNA(Tyr) + 7 L-Alanyl-tRNA(Ala) + 4 L-Arginyl-tRNA(Arg) + 5 L-Asparaginyl-tRNA(Asn) + 4 Glycyl-tRNA(Gly) + L-Histidyl-tRNA(His) + 6 L-Isoleucyl-tRNA(Ile) + 3 L-Leucyl-tRNA(Leu) + 4 L-Lysine-tRNA (Lys) + 3 L-Methionyl-tRNA (Met) + 4 L-Phenylalanyl-tRNA(Phe) + 5 L-Prolyl-tRNA(Pro) + 2 L-Seryl-tRNA(Ser) + 3 L-Threonyl-tRNA(Thr) + L-Tryptophanyl-tRNA(Trp) + 4 L-Valyl-tRNA(Val) + 3 L-Aspartyl-tRNA(Asp) + 2 L-Glutamyl-tRNA(Glu) → 262 H+ + 262 Phosphate + 131 ADP + 131 GDP + 4 tRNA(Tyr) + 7 tRNA(Ala) + 4 tRNA(Arg) + 5 tRNA(Asn) + 4 tRNA(Gly) + tRNA(His) + 6 tRNA(Ile) + 3 tRNA(Leu) + 4 tRNA(Lys) + 3 tRNA(Met) + 4 tRNA(Phe) + 5 tRNA(Pro) + 2 tRNA(Ser) + 3 tRNA(Thr) + tRNA(Trp) + 4 tRNA(Val) + 3 tRNA(Asp) + 2 tRNA (Glu) + PAS_chr2-1_0751_peptide  (cytoplasm)

15597. r_PAS_chr2-1_0752_peptide_translation
   2362 H2O + 1181 ATP + 1181 GTP + 27 L-Tyrosyl-tRNA(Tyr) + 33 L-Alanyl-tRNA(Ala) + 32 L-Arginyl-tRNA(Arg) + 30 L-Asparaginyl-tRNA(Asn) + 10 L-Cysteinyl-tRNA(Cys) + 17 L-Glutaminyl-tRNA(Gln) + 36 Glycyl-tRNA(Gly) + 13 L-Histidyl-tRNA(His) + 38 L-Isoleucyl-tRNA(Ile) + 62 L-Leucyl-tRNA(Leu) + 35 L-Lysine-tRNA (Lys) + 9 L-Methionyl-tRNA (Met) + 27 L-Phenylalanyl-tRNA(Phe) + 22 L-Prolyl-tRNA(Pro) + 63 L-Seryl-tRNA(Ser) + 22 L-Threonyl-tRNA(Thr) + 5 L-Tryptophanyl-tRNA(Trp) + 32 L-Valyl-tRNA(Val) + 29 L-Aspartyl-tRNA(Asp) + 48 L-Glutamyl-tRNA(Glu) → 2362 H+ + 2362 Phosphate + 1181 ADP + 1181 GDP + 27 tRNA(Tyr) + 33 tRNA(Ala) + 32 tRNA(Arg) + 30 tRNA(Asn) + 10 tRNA(Cys) + 17 tRNA(Gln) + 36 tRNA(Gly) + 13 tRNA(His) + 38 tRNA(Ile) + 62 tRNA(Leu) + 35 tRNA(Lys) + 9 tRNA(Met) + 27 tRNA(Phe) + 22 tRNA(Pro) + 63 tRNA(Ser) + 22 tRNA(Thr) + 5 tRNA(Trp) + 32 tRNA(Val) + 29 tRNA(Asp) + 48 tRNA (Glu) + PAS_chr2-1_0752_peptide  (cytoplasm)

15598. r_PAS_chr2-1_0753_peptide_translation
   2142 H2O + 1071 ATP + 1071 GTP + 30 L-Tyrosyl-tRNA(Tyr) + 24 L-Alanyl-tRNA(Ala) + 23 L-Arginyl-tRNA(Arg) + 29 L-Asparaginyl-tRNA(Asn) + 3 L-Cysteinyl-tRNA(Cys) + 16 L-Glutaminyl-tRNA(Gln) + 32 Glycyl-tRNA(Gly) + 19 L-Histidyl-tRNA(His) + 26 L-Isoleucyl-tRNA(Ile) + 50 L-Leucyl-tRNA(Leu) + 36 L-Lysine-tRNA (Lys) + 12 L-Methionyl-tRNA (Met) + 30 L-Phenylalanyl-tRNA(Phe) + 20 L-Prolyl-tRNA(Pro) + 34 L-Seryl-tRNA(Ser) + 35 L-Threonyl-tRNA(Thr) + 13 L-Tryptophanyl-tRNA(Trp) + 39 L-Valyl-tRNA(Val) + 33 L-Aspartyl-tRNA(Asp) + 31 L-Glutamyl-tRNA(Glu) → 2142 H+ + 2142 Phosphate + 1071 ADP + 1071 GDP + 30 tRNA(Tyr) + 24 tRNA(Ala) + 23 tRNA(Arg) + 29 tRNA(Asn) + 3 tRNA(Cys) + 16 tRNA(Gln) + 32 tRNA(Gly) + 19 tRNA(His) + 26 tRNA(Ile) + 50 tRNA(Leu) + 36 tRNA(Lys) + 12 tRNA(Met) + 30 tRNA(Phe) + 20 tRNA(Pro) + 34 tRNA(Ser) + 35 tRNA(Thr) + 13 tRNA(Trp) + 39 tRNA(Val) + 33 tRNA(Asp) + 31 tRNA (Glu) + PAS_chr2-1_0753_peptide  (cytoplasm)

15599. r_PAS_chr2-1_0756_peptide_translation
   5778 H2O + 2889 ATP + 2889 GTP + 59 L-Tyrosyl-tRNA(Tyr) + 87 L-Alanyl-tRNA(Ala) + 84 L-Arginyl-tRNA(Arg) + 75 L-Asparaginyl-tRNA(Asn) + 24 L-Cysteinyl-tRNA(Cys) + 44 L-Glutaminyl-tRNA(Gln) + 73 Glycyl-tRNA(Gly) + 21 L-Histidyl-tRNA(His) + 97 L-Isoleucyl-tRNA(Ile) + 137 L-Leucyl-tRNA(Leu) + 87 L-Lysine-tRNA (Lys) + 29 L-Methionyl-tRNA (Met) + 77 L-Phenylalanyl-tRNA(Phe) + 55 L-Prolyl-tRNA(Pro) + 111 L-Seryl-tRNA(Ser) + 92 L-Threonyl-tRNA(Thr) + 16 L-Tryptophanyl-tRNA(Trp) + 107 L-Valyl-tRNA(Val) + 79 L-Aspartyl-tRNA(Asp) + 90 L-Glutamyl-tRNA(Glu) → 5778 H+ + 5778 Phosphate + 2889 ADP + 2889 GDP + 59 tRNA(Tyr) + 87 tRNA(Ala) + 84 tRNA(Arg) + 75 tRNA(Asn) + 24 tRNA(Cys) + 44 tRNA(Gln) + 73 tRNA(Gly) + 21 tRNA(His) + 97 tRNA(Ile) + 137 tRNA(Leu) + 87 tRNA(Lys) + 29 tRNA(Met) + 77 tRNA(Phe) + 55 tRNA(Pro) + 111 tRNA(Ser) + 92 tRNA(Thr) + 16 tRNA(Trp) + 107 tRNA(Val) + 79 tRNA(Asp) + 90 tRNA (Glu) + PAS_chr2-1_0756_peptide  (cytoplasm)

15600. r_PAS_chr2-1_0759_peptide_translation
   1806 H2O + 903 ATP + 903 GTP + 14 L-Tyrosyl-tRNA(Tyr) + 20 L-Alanyl-tRNA(Ala) + 12 L-Arginyl-tRNA(Arg) + 20 L-Asparaginyl-tRNA(Asn) + 11 L-Cysteinyl-tRNA(Cys) + 19 L-Glutaminyl-tRNA(Gln) + 18 Glycyl-tRNA(Gly) + 10 L-Histidyl-tRNA(His) + 32 L-Isoleucyl-tRNA(Ile) + 68 L-Leucyl-tRNA(Leu) + 33 L-Lysine-tRNA (Lys) + 13 L-Methionyl-tRNA (Met) + 30 L-Phenylalanyl-tRNA(Phe) + 20 L-Prolyl-tRNA(Pro) + 35 L-Seryl-tRNA(Ser) + 19 L-Threonyl-tRNA(Thr) + 7 L-Tryptophanyl-tRNA(Trp) + 29 L-Valyl-tRNA(Val) + 23 L-Aspartyl-tRNA(Asp) + 18 L-Glutamyl-tRNA(Glu) → 1806 H+ + 1806 Phosphate + 903 ADP + 903 GDP + 14 tRNA(Tyr) + 20 tRNA(Ala) + 12 tRNA(Arg) + 20 tRNA(Asn) + 11 tRNA(Cys) + 19 tRNA(Gln) + 18 tRNA(Gly) + 10 tRNA(His) + 32 tRNA(Ile) + 68 tRNA(Leu) + 33 tRNA(Lys) + 13 tRNA(Met) + 30 tRNA(Phe) + 20 tRNA(Pro) + 35 tRNA(Ser) + 19 tRNA(Thr) + 7 tRNA(Trp) + 29 tRNA(Val) + 23 tRNA(Asp) + 18 tRNA (Glu) + PAS_chr2-1_0759_peptide  (cytoplasm)

15601. r_PAS_chr2-1_0760_peptide_translation
   946 H2O + 473 ATP + 473 GTP + 7 L-Tyrosyl-tRNA(Tyr) + 15 L-Alanyl-tRNA(Ala) + 16 L-Arginyl-tRNA(Arg) + 9 L-Asparaginyl-tRNA(Asn) + 3 L-Cysteinyl-tRNA(Cys) + 11 L-Glutaminyl-tRNA(Gln) + 11 Glycyl-tRNA(Gly) + L-Histidyl-tRNA(His) + 15 L-Isoleucyl-tRNA(Ile) + 23 L-Leucyl-tRNA(Leu) + 13 L-Lysine-tRNA (Lys) + 8 L-Methionyl-tRNA (Met) + 11 L-Phenylalanyl-tRNA(Phe) + 14 L-Prolyl-tRNA(Pro) + 16 L-Seryl-tRNA(Ser) + 13 L-Threonyl-tRNA(Thr) + 2 L-Tryptophanyl-tRNA(Trp) + 15 L-Valyl-tRNA(Val) + 11 L-Aspartyl-tRNA(Asp) + 22 L-Glutamyl-tRNA(Glu) → 946 H+ + 946 Phosphate + 473 ADP + 473 GDP + 7 tRNA(Tyr) + 15 tRNA(Ala) + 16 tRNA(Arg) + 9 tRNA(Asn) + 3 tRNA(Cys) + 11 tRNA(Gln) + 11 tRNA(Gly) + tRNA(His) + 15 tRNA(Ile) + 23 tRNA(Leu) + 13 tRNA(Lys) + 8 tRNA(Met) + 11 tRNA(Phe) + 14 tRNA(Pro) + 16 tRNA(Ser) + 13 tRNA(Thr) + 2 tRNA(Trp) + 15 tRNA(Val) + 11 tRNA(Asp) + 22 tRNA (Glu) + PAS_chr2-1_0760_peptide  (cytoplasm)

15602. r_PAS_chr2-1_0763_peptide_translation
   1182 H2O + 591 ATP + 591 GTP + 12 L-Tyrosyl-tRNA(Tyr) + 16 L-Alanyl-tRNA(Ala) + 16 L-Arginyl-tRNA(Arg) + 13 L-Asparaginyl-tRNA(Asn) + 2 L-Cysteinyl-tRNA(Cys) + 11 L-Glutaminyl-tRNA(Gln) + 27 Glycyl-tRNA(Gly) + 7 L-Histidyl-tRNA(His) + 15 L-Isoleucyl-tRNA(Ile) + 29 L-Leucyl-tRNA(Leu) + 16 L-Lysine-tRNA (Lys) + 12 L-Methionyl-tRNA (Met) + 16 L-Phenylalanyl-tRNA(Phe) + 8 L-Prolyl-tRNA(Pro) + 19 L-Seryl-tRNA(Ser) + 20 L-Threonyl-tRNA(Thr) + L-Tryptophanyl-tRNA(Trp) + 22 L-Valyl-tRNA(Val) + 20 L-Aspartyl-tRNA(Asp) + 13 L-Glutamyl-tRNA(Glu) → 1182 H+ + 1182 Phosphate + 591 ADP + 591 GDP + 12 tRNA(Tyr) + 16 tRNA(Ala) + 16 tRNA(Arg) + 13 tRNA(Asn) + 2 tRNA(Cys) + 11 tRNA(Gln) + 27 tRNA(Gly) + 7 tRNA(His) + 15 tRNA(Ile) + 29 tRNA(Leu) + 16 tRNA(Lys) + 12 tRNA(Met) + 16 tRNA(Phe) + 8 tRNA(Pro) + 19 tRNA(Ser) + 20 tRNA(Thr) + tRNA(Trp) + 22 tRNA(Val) + 20 tRNA(Asp) + 13 tRNA (Glu) + PAS_chr2-1_0763_peptide  (cytoplasm)

15603. r_PAS_chr2-1_0767_peptide_translation
   2678 H2O + 1339 ATP + 1339 GTP + 27 L-Tyrosyl-tRNA(Tyr) + 48 L-Alanyl-tRNA(Ala) + 33 L-Arginyl-tRNA(Arg) + 25 L-Asparaginyl-tRNA(Asn) + 4 L-Cysteinyl-tRNA(Cys) + 10 L-Glutaminyl-tRNA(Gln) + 57 Glycyl-tRNA(Gly) + 16 L-Histidyl-tRNA(His) + 43 L-Isoleucyl-tRNA(Ile) + 57 L-Leucyl-tRNA(Leu) + 39 L-Lysine-tRNA (Lys) + 5 L-Methionyl-tRNA (Met) + 25 L-Phenylalanyl-tRNA(Phe) + 40 L-Prolyl-tRNA(Pro) + 43 L-Seryl-tRNA(Ser) + 41 L-Threonyl-tRNA(Thr) + 14 L-Tryptophanyl-tRNA(Trp) + 57 L-Valyl-tRNA(Val) + 42 L-Aspartyl-tRNA(Asp) + 43 L-Glutamyl-tRNA(Glu) → 2678 H+ + 2678 Phosphate + 1339 ADP + 1339 GDP + 27 tRNA(Tyr) + 48 tRNA(Ala) + 33 tRNA(Arg) + 25 tRNA(Asn) + 4 tRNA(Cys) + 10 tRNA(Gln) + 57 tRNA(Gly) + 16 tRNA(His) + 43 tRNA(Ile) + 57 tRNA(Leu) + 39 tRNA(Lys) + 5 tRNA(Met) + 25 tRNA(Phe) + 40 tRNA(Pro) + 43 tRNA(Ser) + 41 tRNA(Thr) + 14 tRNA(Trp) + 57 tRNA(Val) + 42 tRNA(Asp) + 43 tRNA (Glu) + PAS_chr2-1_0767_peptide  (cytoplasm)

15604. r_PAS_chr2-1_0769_peptide_translation
   2026 H2O + 1013 ATP + 1013 GTP + 16 L-Tyrosyl-tRNA(Tyr) + 42 L-Alanyl-tRNA(Ala) + 23 L-Arginyl-tRNA(Arg) + 28 L-Asparaginyl-tRNA(Asn) + 5 L-Cysteinyl-tRNA(Cys) + 17 L-Glutaminyl-tRNA(Gln) + 35 Glycyl-tRNA(Gly) + 12 L-Histidyl-tRNA(His) + 43 L-Isoleucyl-tRNA(Ile) + 35 L-Leucyl-tRNA(Leu) + 31 L-Lysine-tRNA (Lys) + 17 L-Methionyl-tRNA (Met) + 13 L-Phenylalanyl-tRNA(Phe) + 20 L-Prolyl-tRNA(Pro) + 33 L-Seryl-tRNA(Ser) + 29 L-Threonyl-tRNA(Thr) + 3 L-Tryptophanyl-tRNA(Trp) + 44 L-Valyl-tRNA(Val) + 28 L-Aspartyl-tRNA(Asp) + 32 L-Glutamyl-tRNA(Glu) → 2026 H+ + 2026 Phosphate + 1013 ADP + 1013 GDP + 16 tRNA(Tyr) + 42 tRNA(Ala) + 23 tRNA(Arg) + 28 tRNA(Asn) + 5 tRNA(Cys) + 17 tRNA(Gln) + 35 tRNA(Gly) + 12 tRNA(His) + 43 tRNA(Ile) + 35 tRNA(Leu) + 31 tRNA(Lys) + 17 tRNA(Met) + 13 tRNA(Phe) + 20 tRNA(Pro) + 33 tRNA(Ser) + 29 tRNA(Thr) + 3 tRNA(Trp) + 44 tRNA(Val) + 28 tRNA(Asp) + 32 tRNA (Glu) + PAS_chr2-1_0769_peptide  (cytoplasm)

15605. r_PAS_chr2-1_0770_peptide_translation
   1942 H2O + 971 ATP + 971 GTP + 12 L-Tyrosyl-tRNA(Tyr) + 23 L-Alanyl-tRNA(Ala) + 28 L-Arginyl-tRNA(Arg) + 18 L-Asparaginyl-tRNA(Asn) + 7 L-Cysteinyl-tRNA(Cys) + 22 L-Glutaminyl-tRNA(Gln) + 25 Glycyl-tRNA(Gly) + 16 L-Histidyl-tRNA(His) + 42 L-Isoleucyl-tRNA(Ile) + 58 L-Leucyl-tRNA(Leu) + 22 L-Lysine-tRNA (Lys) + 13 L-Methionyl-tRNA (Met) + 17 L-Phenylalanyl-tRNA(Phe) + 22 L-Prolyl-tRNA(Pro) + 30 L-Seryl-tRNA(Ser) + 39 L-Threonyl-tRNA(Thr) + 3 L-Tryptophanyl-tRNA(Trp) + 32 L-Valyl-tRNA(Val) + 33 L-Aspartyl-tRNA(Asp) + 23 L-Glutamyl-tRNA(Glu) → 1942 H+ + 1942 Phosphate + 971 ADP + 971 GDP + 12 tRNA(Tyr) + 23 tRNA(Ala) + 28 tRNA(Arg) + 18 tRNA(Asn) + 7 tRNA(Cys) + 22 tRNA(Gln) + 25 tRNA(Gly) + 16 tRNA(His) + 42 tRNA(Ile) + 58 tRNA(Leu) + 22 tRNA(Lys) + 13 tRNA(Met) + 17 tRNA(Phe) + 22 tRNA(Pro) + 30 tRNA(Ser) + 39 tRNA(Thr) + 3 tRNA(Trp) + 32 tRNA(Val) + 33 tRNA(Asp) + 23 tRNA (Glu) + PAS_chr2-1_0770_peptide  (cytoplasm)

15606. r_PAS_chr2-1_0771_peptide_translation
   2394 H2O + 1197 ATP + 1197 GTP + 25 L-Tyrosyl-tRNA(Tyr) + 42 L-Alanyl-tRNA(Ala) + 29 L-Arginyl-tRNA(Arg) + 25 L-Asparaginyl-tRNA(Asn) + 6 L-Cysteinyl-tRNA(Cys) + 18 L-Glutaminyl-tRNA(Gln) + 39 Glycyl-tRNA(Gly) + 14 L-Histidyl-tRNA(His) + 43 L-Isoleucyl-tRNA(Ile) + 49 L-Leucyl-tRNA(Leu) + 36 L-Lysine-tRNA (Lys) + 15 L-Methionyl-tRNA (Met) + 29 L-Phenylalanyl-tRNA(Phe) + 26 L-Prolyl-tRNA(Pro) + 51 L-Seryl-tRNA(Ser) + 40 L-Threonyl-tRNA(Thr) + 9 L-Tryptophanyl-tRNA(Trp) + 30 L-Valyl-tRNA(Val) + 35 L-Aspartyl-tRNA(Asp) + 37 L-Glutamyl-tRNA(Glu) → 2394 H+ + 2394 Phosphate + 1197 ADP + 1197 GDP + 25 tRNA(Tyr) + 42 tRNA(Ala) + 29 tRNA(Arg) + 25 tRNA(Asn) + 6 tRNA(Cys) + 18 tRNA(Gln) + 39 tRNA(Gly) + 14 tRNA(His) + 43 tRNA(Ile) + 49 tRNA(Leu) + 36 tRNA(Lys) + 15 tRNA(Met) + 29 tRNA(Phe) + 26 tRNA(Pro) + 51 tRNA(Ser) + 40 tRNA(Thr) + 9 tRNA(Trp) + 30 tRNA(Val) + 35 tRNA(Asp) + 37 tRNA (Glu) + PAS_chr2-1_0771_peptide  (cytoplasm)

15607. r_PAS_chr2-1_0775_peptide_translation
   1438 H2O + 719 ATP + 719 GTP + 19 L-Tyrosyl-tRNA(Tyr) + 18 L-Alanyl-tRNA(Ala) + 17 L-Arginyl-tRNA(Arg) + 23 L-Asparaginyl-tRNA(Asn) + 5 L-Cysteinyl-tRNA(Cys) + 12 L-Glutaminyl-tRNA(Gln) + 19 Glycyl-tRNA(Gly) + 10 L-Histidyl-tRNA(His) + 25 L-Isoleucyl-tRNA(Ile) + 45 L-Leucyl-tRNA(Leu) + 23 L-Lysine-tRNA (Lys) + 7 L-Methionyl-tRNA (Met) + 16 L-Phenylalanyl-tRNA(Phe) + 13 L-Prolyl-tRNA(Pro) + 29 L-Seryl-tRNA(Ser) + 13 L-Threonyl-tRNA(Thr) + 3 L-Tryptophanyl-tRNA(Trp) + 21 L-Valyl-tRNA(Val) + 24 L-Aspartyl-tRNA(Asp) + 17 L-Glutamyl-tRNA(Glu) → 1438 H+ + 1438 Phosphate + 719 ADP + 719 GDP + 19 tRNA(Tyr) + 18 tRNA(Ala) + 17 tRNA(Arg) + 23 tRNA(Asn) + 5 tRNA(Cys) + 12 tRNA(Gln) + 19 tRNA(Gly) + 10 tRNA(His) + 25 tRNA(Ile) + 45 tRNA(Leu) + 23 tRNA(Lys) + 7 tRNA(Met) + 16 tRNA(Phe) + 13 tRNA(Pro) + 29 tRNA(Ser) + 13 tRNA(Thr) + 3 tRNA(Trp) + 21 tRNA(Val) + 24 tRNA(Asp) + 17 tRNA (Glu) + PAS_chr2-1_0775_peptide  (cytoplasm)

15608. r_PAS_chr2-1_0776_peptide_translation
   3614 H2O + 1807 ATP + 1807 GTP + 27 L-Tyrosyl-tRNA(Tyr) + 71 L-Alanyl-tRNA(Ala) + 29 L-Arginyl-tRNA(Arg) + 54 L-Asparaginyl-tRNA(Asn) + 5 L-Cysteinyl-tRNA(Cys) + 30 L-Glutaminyl-tRNA(Gln) + 77 Glycyl-tRNA(Gly) + 16 L-Histidyl-tRNA(His) + 55 L-Isoleucyl-tRNA(Ile) + 76 L-Leucyl-tRNA(Leu) + 70 L-Lysine-tRNA (Lys) + 15 L-Methionyl-tRNA (Met) + 48 L-Phenylalanyl-tRNA(Phe) + 36 L-Prolyl-tRNA(Pro) + 70 L-Seryl-tRNA(Ser) + 40 L-Threonyl-tRNA(Thr) + 10 L-Tryptophanyl-tRNA(Trp) + 73 L-Valyl-tRNA(Val) + 45 L-Aspartyl-tRNA(Asp) + 56 L-Glutamyl-tRNA(Glu) → 3614 H+ + 3614 Phosphate + 1807 ADP + 1807 GDP + 27 tRNA(Tyr) + 71 tRNA(Ala) + 29 tRNA(Arg) + 54 tRNA(Asn) + 5 tRNA(Cys) + 30 tRNA(Gln) + 77 tRNA(Gly) + 16 tRNA(His) + 55 tRNA(Ile) + 76 tRNA(Leu) + 70 tRNA(Lys) + 15 tRNA(Met) + 48 tRNA(Phe) + 36 tRNA(Pro) + 70 tRNA(Ser) + 40 tRNA(Thr) + 10 tRNA(Trp) + 73 tRNA(Val) + 45 tRNA(Asp) + 56 tRNA (Glu) + PAS_chr2-1_0776_peptide  (cytoplasm)

15609. r_PAS_chr2-1_0777_peptide_translation
   1438 H2O + 719 ATP + 719 GTP + 18 L-Tyrosyl-tRNA(Tyr) + 13 L-Alanyl-tRNA(Ala) + 24 L-Arginyl-tRNA(Arg) + 24 L-Asparaginyl-tRNA(Asn) + 11 L-Cysteinyl-tRNA(Cys) + 13 L-Glutaminyl-tRNA(Gln) + 23 Glycyl-tRNA(Gly) + 11 L-Histidyl-tRNA(His) + 28 L-Isoleucyl-tRNA(Ile) + 30 L-Leucyl-tRNA(Leu) + 26 L-Lysine-tRNA (Lys) + 7 L-Methionyl-tRNA (Met) + 9 L-Phenylalanyl-tRNA(Phe) + 17 L-Prolyl-tRNA(Pro) + 21 L-Seryl-tRNA(Ser) + 24 L-Threonyl-tRNA(Thr) + 4 L-Tryptophanyl-tRNA(Trp) + 20 L-Valyl-tRNA(Val) + 13 L-Aspartyl-tRNA(Asp) + 23 L-Glutamyl-tRNA(Glu) → 1438 H+ + 1438 Phosphate + 719 ADP + 719 GDP + 18 tRNA(Tyr) + 13 tRNA(Ala) + 24 tRNA(Arg) + 24 tRNA(Asn) + 11 tRNA(Cys) + 13 tRNA(Gln) + 23 tRNA(Gly) + 11 tRNA(His) + 28 tRNA(Ile) + 30 tRNA(Leu) + 26 tRNA(Lys) + 7 tRNA(Met) + 9 tRNA(Phe) + 17 tRNA(Pro) + 21 tRNA(Ser) + 24 tRNA(Thr) + 4 tRNA(Trp) + 20 tRNA(Val) + 13 tRNA(Asp) + 23 tRNA (Glu) + PAS_chr2-1_0777_peptide  (cytoplasm)

15610. r_PAS_chr2-1_0778_peptide_translation
   3610 H2O + 1805 ATP + 1805 GTP + 46 L-Tyrosyl-tRNA(Tyr) + 35 L-Alanyl-tRNA(Ala) + 39 L-Arginyl-tRNA(Arg) + 45 L-Asparaginyl-tRNA(Asn) + 8 L-Cysteinyl-tRNA(Cys) + 26 L-Glutaminyl-tRNA(Gln) + 51 Glycyl-tRNA(Gly) + 28 L-Histidyl-tRNA(His) + 60 L-Isoleucyl-tRNA(Ile) + 81 L-Leucyl-tRNA(Leu) + 49 L-Lysine-tRNA (Lys) + 17 L-Methionyl-tRNA (Met) + 51 L-Phenylalanyl-tRNA(Phe) + 44 L-Prolyl-tRNA(Pro) + 83 L-Seryl-tRNA(Ser) + 53 L-Threonyl-tRNA(Thr) + 21 L-Tryptophanyl-tRNA(Trp) + 49 L-Valyl-tRNA(Val) + 60 L-Aspartyl-tRNA(Asp) + 56 L-Glutamyl-tRNA(Glu) → 3610 H+ + 3610 Phosphate + 1805 ADP + 1805 GDP + 46 tRNA(Tyr) + 35 tRNA(Ala) + 39 tRNA(Arg) + 45 tRNA(Asn) + 8 tRNA(Cys) + 26 tRNA(Gln) + 51 tRNA(Gly) + 28 tRNA(His) + 60 tRNA(Ile) + 81 tRNA(Leu) + 49 tRNA(Lys) + 17 tRNA(Met) + 51 tRNA(Phe) + 44 tRNA(Pro) + 83 tRNA(Ser) + 53 tRNA(Thr) + 21 tRNA(Trp) + 49 tRNA(Val) + 60 tRNA(Asp) + 56 tRNA (Glu) + PAS_chr2-1_0778_peptide  (cytoplasm)

15611. r_PAS_chr2-1_0785_peptide_translation
   2810 H2O + 1405 ATP + 1405 GTP + 29 L-Tyrosyl-tRNA(Tyr) + 50 L-Alanyl-tRNA(Ala) + 25 L-Arginyl-tRNA(Arg) + 31 L-Asparaginyl-tRNA(Asn) + 9 L-Cysteinyl-tRNA(Cys) + 28 L-Glutaminyl-tRNA(Gln) + 47 Glycyl-tRNA(Gly) + 14 L-Histidyl-tRNA(His) + 53 L-Isoleucyl-tRNA(Ile) + 66 L-Leucyl-tRNA(Leu) + 61 L-Lysine-tRNA (Lys) + 9 L-Methionyl-tRNA (Met) + 22 L-Phenylalanyl-tRNA(Phe) + 22 L-Prolyl-tRNA(Pro) + 43 L-Seryl-tRNA(Ser) + 45 L-Threonyl-tRNA(Thr) + 10 L-Tryptophanyl-tRNA(Trp) + 56 L-Valyl-tRNA(Val) + 38 L-Aspartyl-tRNA(Asp) + 44 L-Glutamyl-tRNA(Glu) → 2810 H+ + 2810 Phosphate + 1405 ADP + 1405 GDP + 29 tRNA(Tyr) + 50 tRNA(Ala) + 25 tRNA(Arg) + 31 tRNA(Asn) + 9 tRNA(Cys) + 28 tRNA(Gln) + 47 tRNA(Gly) + 14 tRNA(His) + 53 tRNA(Ile) + 66 tRNA(Leu) + 61 tRNA(Lys) + 9 tRNA(Met) + 22 tRNA(Phe) + 22 tRNA(Pro) + 43 tRNA(Ser) + 45 tRNA(Thr) + 10 tRNA(Trp) + 56 tRNA(Val) + 38 tRNA(Asp) + 44 tRNA (Glu) + PAS_chr2-1_0785_peptide  (cytoplasm)

15612. r_PAS_chr2-1_0786_peptide_translation
   1554 H2O + 777 ATP + 777 GTP + 21 L-Tyrosyl-tRNA(Tyr) + 17 L-Alanyl-tRNA(Ala) + 24 L-Arginyl-tRNA(Arg) + 17 L-Asparaginyl-tRNA(Asn) + 10 L-Cysteinyl-tRNA(Cys) + 8 L-Glutaminyl-tRNA(Gln) + 27 Glycyl-tRNA(Gly) + 15 L-Histidyl-tRNA(His) + 18 L-Isoleucyl-tRNA(Ile) + 40 L-Leucyl-tRNA(Leu) + 16 L-Lysine-tRNA (Lys) + 10 L-Methionyl-tRNA (Met) + 21 L-Phenylalanyl-tRNA(Phe) + 23 L-Prolyl-tRNA(Pro) + 38 L-Seryl-tRNA(Ser) + 13 L-Threonyl-tRNA(Thr) + 8 L-Tryptophanyl-tRNA(Trp) + 24 L-Valyl-tRNA(Val) + 22 L-Aspartyl-tRNA(Asp) + 16 L-Glutamyl-tRNA(Glu) → 1554 H+ + 1554 Phosphate + 777 ADP + 777 GDP + 21 tRNA(Tyr) + 17 tRNA(Ala) + 24 tRNA(Arg) + 17 tRNA(Asn) + 10 tRNA(Cys) + 8 tRNA(Gln) + 27 tRNA(Gly) + 15 tRNA(His) + 18 tRNA(Ile) + 40 tRNA(Leu) + 16 tRNA(Lys) + 10 tRNA(Met) + 21 tRNA(Phe) + 23 tRNA(Pro) + 38 tRNA(Ser) + 13 tRNA(Thr) + 8 tRNA(Trp) + 24 tRNA(Val) + 22 tRNA(Asp) + 16 tRNA (Glu) + PAS_chr2-1_0786_peptide  (cytoplasm)

15613. r_PAS_chr2-1_0787_peptide_translation
   2522 H2O + 1261 ATP + 1261 GTP + 30 L-Tyrosyl-tRNA(Tyr) + 35 L-Alanyl-tRNA(Ala) + 14 L-Arginyl-tRNA(Arg) + 47 L-Asparaginyl-tRNA(Asn) + 6 L-Cysteinyl-tRNA(Cys) + 23 L-Glutaminyl-tRNA(Gln) + 40 Glycyl-tRNA(Gly) + 17 L-Histidyl-tRNA(His) + 30 L-Isoleucyl-tRNA(Ile) + 52 L-Leucyl-tRNA(Leu) + 17 L-Lysine-tRNA (Lys) + 14 L-Methionyl-tRNA (Met) + 35 L-Phenylalanyl-tRNA(Phe) + 35 L-Prolyl-tRNA(Pro) + 28 L-Seryl-tRNA(Ser) + 44 L-Threonyl-tRNA(Thr) + 10 L-Tryptophanyl-tRNA(Trp) + 56 L-Valyl-tRNA(Val) + 54 L-Aspartyl-tRNA(Asp) + 43 L-Glutamyl-tRNA(Glu) → 2522 H+ + 2522 Phosphate + 1261 ADP + 1261 GDP + 30 tRNA(Tyr) + 35 tRNA(Ala) + 14 tRNA(Arg) + 47 tRNA(Asn) + 6 tRNA(Cys) + 23 tRNA(Gln) + 40 tRNA(Gly) + 17 tRNA(His) + 30 tRNA(Ile) + 52 tRNA(Leu) + 17 tRNA(Lys) + 14 tRNA(Met) + 35 tRNA(Phe) + 35 tRNA(Pro) + 28 tRNA(Ser) + 44 tRNA(Thr) + 10 tRNA(Trp) + 56 tRNA(Val) + 54 tRNA(Asp) + 43 tRNA (Glu) + PAS_chr2-1_0787_peptide  (cytoplasm)

15614. r_PAS_chr2-1_0794_peptide_translation
   1358 H2O + 679 ATP + 679 GTP + 13 L-Tyrosyl-tRNA(Tyr) + 23 L-Alanyl-tRNA(Ala) + 15 L-Arginyl-tRNA(Arg) + 16 L-Asparaginyl-tRNA(Asn) + 5 L-Cysteinyl-tRNA(Cys) + 5 L-Glutaminyl-tRNA(Gln) + 21 Glycyl-tRNA(Gly) + 5 L-Histidyl-tRNA(His) + 21 L-Isoleucyl-tRNA(Ile) + 42 L-Leucyl-tRNA(Leu) + 24 L-Lysine-tRNA (Lys) + 8 L-Methionyl-tRNA (Met) + 17 L-Phenylalanyl-tRNA(Phe) + 16 L-Prolyl-tRNA(Pro) + 32 L-Seryl-tRNA(Ser) + 15 L-Threonyl-tRNA(Thr) + 5 L-Tryptophanyl-tRNA(Trp) + 17 L-Valyl-tRNA(Val) + 22 L-Aspartyl-tRNA(Asp) + 17 L-Glutamyl-tRNA(Glu) → 1358 H+ + 1358 Phosphate + 679 ADP + 679 GDP + 13 tRNA(Tyr) + 23 tRNA(Ala) + 15 tRNA(Arg) + 16 tRNA(Asn) + 5 tRNA(Cys) + 5 tRNA(Gln) + 21 tRNA(Gly) + 5 tRNA(His) + 21 tRNA(Ile) + 42 tRNA(Leu) + 24 tRNA(Lys) + 8 tRNA(Met) + 17 tRNA(Phe) + 16 tRNA(Pro) + 32 tRNA(Ser) + 15 tRNA(Thr) + 5 tRNA(Trp) + 17 tRNA(Val) + 22 tRNA(Asp) + 17 tRNA (Glu) + PAS_chr2-1_0794_peptide  (cytoplasm)

15615. r_PAS_chr2-1_0807_peptide_translation
   6506 H2O + 3253 ATP + 3253 GTP + 62 L-Tyrosyl-tRNA(Tyr) + 80 L-Alanyl-tRNA(Ala) + 77 L-Arginyl-tRNA(Arg) + 77 L-Asparaginyl-tRNA(Asn) + 19 L-Cysteinyl-tRNA(Cys) + 56 L-Glutaminyl-tRNA(Gln) + 88 Glycyl-tRNA(Gly) + 22 L-Histidyl-tRNA(His) + 112 L-Isoleucyl-tRNA(Ile) + 163 L-Leucyl-tRNA(Leu) + 117 L-Lysine-tRNA (Lys) + 39 L-Methionyl-tRNA (Met) + 64 L-Phenylalanyl-tRNA(Phe) + 63 L-Prolyl-tRNA(Pro) + 150 L-Seryl-tRNA(Ser) + 115 L-Threonyl-tRNA(Thr) + 18 L-Tryptophanyl-tRNA(Trp) + 101 L-Valyl-tRNA(Val) + 94 L-Aspartyl-tRNA(Asp) + 109 L-Glutamyl-tRNA(Glu) → 6506 H+ + 6506 Phosphate + 3253 ADP + 3253 GDP + 62 tRNA(Tyr) + 80 tRNA(Ala) + 77 tRNA(Arg) + 77 tRNA(Asn) + 19 tRNA(Cys) + 56 tRNA(Gln) + 88 tRNA(Gly) + 22 tRNA(His) + 112 tRNA(Ile) + 163 tRNA(Leu) + 117 tRNA(Lys) + 39 tRNA(Met) + 64 tRNA(Phe) + 63 tRNA(Pro) + 150 tRNA(Ser) + 115 tRNA(Thr) + 18 tRNA(Trp) + 101 tRNA(Val) + 94 tRNA(Asp) + 109 tRNA (Glu) + PAS_chr2-1_0807_peptide  (cytoplasm)

15616. r_PAS_chr2-1_0813_peptide_translation
   3722 H2O + 1861 ATP + 1861 GTP + 18 L-Tyrosyl-tRNA(Tyr) + 58 L-Alanyl-tRNA(Ala) + 16 L-Arginyl-tRNA(Arg) + 43 L-Asparaginyl-tRNA(Asn) + 17 L-Cysteinyl-tRNA(Cys) + 28 L-Glutaminyl-tRNA(Gln) + 54 Glycyl-tRNA(Gly) + 14 L-Histidyl-tRNA(His) + 79 L-Isoleucyl-tRNA(Ile) + 97 L-Leucyl-tRNA(Leu) + 56 L-Lysine-tRNA (Lys) + 22 L-Methionyl-tRNA (Met) + 44 L-Phenylalanyl-tRNA(Phe) + 29 L-Prolyl-tRNA(Pro) + 104 L-Seryl-tRNA(Ser) + 58 L-Threonyl-tRNA(Thr) + 7 L-Tryptophanyl-tRNA(Trp) + 91 L-Valyl-tRNA(Val) + 44 L-Aspartyl-tRNA(Asp) + 51 L-Glutamyl-tRNA(Glu) → 3722 H+ + 3722 Phosphate + 1861 ADP + 1861 GDP + 18 tRNA(Tyr) + 58 tRNA(Ala) + 16 tRNA(Arg) + 43 tRNA(Asn) + 17 tRNA(Cys) + 28 tRNA(Gln) + 54 tRNA(Gly) + 14 tRNA(His) + 79 tRNA(Ile) + 97 tRNA(Leu) + 56 tRNA(Lys) + 22 tRNA(Met) + 44 tRNA(Phe) + 29 tRNA(Pro) + 104 tRNA(Ser) + 58 tRNA(Thr) + 7 tRNA(Trp) + 91 tRNA(Val) + 44 tRNA(Asp) + 51 tRNA (Glu) + PAS_chr2-1_0813_peptide  (cytoplasm)

15617. r_PAS_chr2-1_0850_peptide_translation
   862 H2O + 431 ATP + 431 GTP + 5 L-Tyrosyl-tRNA(Tyr) + 18 L-Alanyl-tRNA(Ala) + 12 L-Arginyl-tRNA(Arg) + 8 L-Asparaginyl-tRNA(Asn) + 4 L-Cysteinyl-tRNA(Cys) + 4 L-Glutaminyl-tRNA(Gln) + 17 Glycyl-tRNA(Gly) + 5 L-Histidyl-tRNA(His) + 12 L-Isoleucyl-tRNA(Ile) + 19 L-Leucyl-tRNA(Leu) + 13 L-Lysine-tRNA (Lys) + 6 L-Methionyl-tRNA (Met) + 9 L-Phenylalanyl-tRNA(Phe) + 11 L-Prolyl-tRNA(Pro) + 19 L-Seryl-tRNA(Ser) + 10 L-Threonyl-tRNA(Thr) + 3 L-Tryptophanyl-tRNA(Trp) + 14 L-Valyl-tRNA(Val) + 16 L-Aspartyl-tRNA(Asp) + 10 L-Glutamyl-tRNA(Glu) → 862 H+ + 862 Phosphate + 431 ADP + 431 GDP + 5 tRNA(Tyr) + 18 tRNA(Ala) + 12 tRNA(Arg) + 8 tRNA(Asn) + 4 tRNA(Cys) + 4 tRNA(Gln) + 17 tRNA(Gly) + 5 tRNA(His) + 12 tRNA(Ile) + 19 tRNA(Leu) + 13 tRNA(Lys) + 6 tRNA(Met) + 9 tRNA(Phe) + 11 tRNA(Pro) + 19 tRNA(Ser) + 10 tRNA(Thr) + 3 tRNA(Trp) + 14 tRNA(Val) + 16 tRNA(Asp) + 10 tRNA (Glu) + PAS_chr2-1_0850_peptide  (cytoplasm)

15618. r_PAS_chr2-1_0853_peptide_translation
   2106 H2O + 1053 ATP + 1053 GTP + 15 L-Tyrosyl-tRNA(Tyr) + 49 L-Alanyl-tRNA(Ala) + 15 L-Arginyl-tRNA(Arg) + 28 L-Asparaginyl-tRNA(Asn) + 4 L-Cysteinyl-tRNA(Cys) + 20 L-Glutaminyl-tRNA(Gln) + 48 Glycyl-tRNA(Gly) + 9 L-Histidyl-tRNA(His) + 35 L-Isoleucyl-tRNA(Ile) + 37 L-Leucyl-tRNA(Leu) + 37 L-Lysine-tRNA (Lys) + 7 L-Methionyl-tRNA (Met) + 23 L-Phenylalanyl-tRNA(Phe) + 21 L-Prolyl-tRNA(Pro) + 33 L-Seryl-tRNA(Ser) + 34 L-Threonyl-tRNA(Thr) + 6 L-Tryptophanyl-tRNA(Trp) + 47 L-Valyl-tRNA(Val) + 23 L-Aspartyl-tRNA(Asp) + 35 L-Glutamyl-tRNA(Glu) → 2106 H+ + 2106 Phosphate + 1053 ADP + 1053 GDP + 15 tRNA(Tyr) + 49 tRNA(Ala) + 15 tRNA(Arg) + 28 tRNA(Asn) + 4 tRNA(Cys) + 20 tRNA(Gln) + 48 tRNA(Gly) + 9 tRNA(His) + 35 tRNA(Ile) + 37 tRNA(Leu) + 37 tRNA(Lys) + 7 tRNA(Met) + 23 tRNA(Phe) + 21 tRNA(Pro) + 33 tRNA(Ser) + 34 tRNA(Thr) + 6 tRNA(Trp) + 47 tRNA(Val) + 23 tRNA(Asp) + 35 tRNA (Glu) + PAS_chr2-1_0853_peptide  (cytoplasm)

15619. r_PAS_chr2-1_0856_peptide_translation
   986 H2O + 493 ATP + 493 GTP + 2 L-Tyrosyl-tRNA(Tyr) + 14 L-Alanyl-tRNA(Ala) + 5 L-Arginyl-tRNA(Arg) + 12 L-Asparaginyl-tRNA(Asn) + 5 L-Cysteinyl-tRNA(Cys) + 11 L-Glutaminyl-tRNA(Gln) + 19 Glycyl-tRNA(Gly) + 5 L-Histidyl-tRNA(His) + 21 L-Isoleucyl-tRNA(Ile) + 38 L-Leucyl-tRNA(Leu) + 25 L-Lysine-tRNA (Lys) + 5 L-Methionyl-tRNA (Met) + 6 L-Phenylalanyl-tRNA(Phe) + 4 L-Prolyl-tRNA(Pro) + 21 L-Seryl-tRNA(Ser) + 17 L-Threonyl-tRNA(Thr) + 14 L-Valyl-tRNA(Val) + 14 L-Aspartyl-tRNA(Asp) + 8 L-Glutamyl-tRNA(Glu) → 986 H+ + 986 Phosphate + 493 ADP + 493 GDP + 2 tRNA(Tyr) + 14 tRNA(Ala) + 5 tRNA(Arg) + 12 tRNA(Asn) + 5 tRNA(Cys) + 11 tRNA(Gln) + 19 tRNA(Gly) + 5 tRNA(His) + 21 tRNA(Ile) + 38 tRNA(Leu) + 25 tRNA(Lys) + 5 tRNA(Met) + 6 tRNA(Phe) + 4 tRNA(Pro) + 21 tRNA(Ser) + 17 tRNA(Thr) + 14 tRNA(Val) + 14 tRNA(Asp) + 8 tRNA (Glu) + PAS_chr2-1_0856_peptide  (cytoplasm)

15620. r_PAS_chr2-1_0862_peptide_translation
   1490 H2O + 745 ATP + 745 GTP + 14 L-Tyrosyl-tRNA(Tyr) + 34 L-Alanyl-tRNA(Ala) + 16 L-Arginyl-tRNA(Arg) + 24 L-Asparaginyl-tRNA(Asn) + 3 L-Cysteinyl-tRNA(Cys) + 14 L-Glutaminyl-tRNA(Gln) + 32 Glycyl-tRNA(Gly) + 5 L-Histidyl-tRNA(His) + 24 L-Isoleucyl-tRNA(Ile) + 35 L-Leucyl-tRNA(Leu) + 25 L-Lysine-tRNA (Lys) + 6 L-Methionyl-tRNA (Met) + 10 L-Phenylalanyl-tRNA(Phe) + 18 L-Prolyl-tRNA(Pro) + 23 L-Seryl-tRNA(Ser) + 20 L-Threonyl-tRNA(Thr) + 4 L-Tryptophanyl-tRNA(Trp) + 25 L-Valyl-tRNA(Val) + 23 L-Aspartyl-tRNA(Asp) + 17 L-Glutamyl-tRNA(Glu) → 1490 H+ + 1490 Phosphate + 745 ADP + 745 GDP + 14 tRNA(Tyr) + 34 tRNA(Ala) + 16 tRNA(Arg) + 24 tRNA(Asn) + 3 tRNA(Cys) + 14 tRNA(Gln) + 32 tRNA(Gly) + 5 tRNA(His) + 24 tRNA(Ile) + 35 tRNA(Leu) + 25 tRNA(Lys) + 6 tRNA(Met) + 10 tRNA(Phe) + 18 tRNA(Pro) + 23 tRNA(Ser) + 20 tRNA(Thr) + 4 tRNA(Trp) + 25 tRNA(Val) + 23 tRNA(Asp) + 17 tRNA (Glu) + PAS_chr2-1_0862_peptide  (cytoplasm)

15621. r_PAS_chr2-1_0864_peptide_translation
   1194 H2O + 597 ATP + 597 GTP + 7 L-Tyrosyl-tRNA(Tyr) + 25 L-Alanyl-tRNA(Ala) + 18 L-Arginyl-tRNA(Arg) + 11 L-Asparaginyl-tRNA(Asn) + 3 L-Cysteinyl-tRNA(Cys) + 13 L-Glutaminyl-tRNA(Gln) + 12 Glycyl-tRNA(Gly) + 6 L-Histidyl-tRNA(His) + 16 L-Isoleucyl-tRNA(Ile) + 35 L-Leucyl-tRNA(Leu) + 12 L-Lysine-tRNA (Lys) + 8 L-Methionyl-tRNA (Met) + 7 L-Phenylalanyl-tRNA(Phe) + 21 L-Prolyl-tRNA(Pro) + 29 L-Seryl-tRNA(Ser) + 17 L-Threonyl-tRNA(Thr) + L-Tryptophanyl-tRNA(Trp) + 24 L-Valyl-tRNA(Val) + 14 L-Aspartyl-tRNA(Asp) + 19 L-Glutamyl-tRNA(Glu) → 1194 H+ + 1194 Phosphate + 597 ADP + 597 GDP + 7 tRNA(Tyr) + 25 tRNA(Ala) + 18 tRNA(Arg) + 11 tRNA(Asn) + 3 tRNA(Cys) + 13 tRNA(Gln) + 12 tRNA(Gly) + 6 tRNA(His) + 16 tRNA(Ile) + 35 tRNA(Leu) + 12 tRNA(Lys) + 8 tRNA(Met) + 7 tRNA(Phe) + 21 tRNA(Pro) + 29 tRNA(Ser) + 17 tRNA(Thr) + tRNA(Trp) + 24 tRNA(Val) + 14 tRNA(Asp) + 19 tRNA (Glu) + PAS_chr2-1_0864_peptide  (cytoplasm)

15622. r_PAS_chr2-1_0868_peptide_translation
   3846 H2O + 1923 ATP + 1923 GTP + 22 L-Tyrosyl-tRNA(Tyr) + 43 L-Alanyl-tRNA(Ala) + 34 L-Arginyl-tRNA(Arg) + 52 L-Asparaginyl-tRNA(Asn) + 7 L-Cysteinyl-tRNA(Cys) + 43 L-Glutaminyl-tRNA(Gln) + 38 Glycyl-tRNA(Gly) + 17 L-Histidyl-tRNA(His) + 67 L-Isoleucyl-tRNA(Ile) + 124 L-Leucyl-tRNA(Leu) + 85 L-Lysine-tRNA (Lys) + 20 L-Methionyl-tRNA (Met) + 34 L-Phenylalanyl-tRNA(Phe) + 22 L-Prolyl-tRNA(Pro) + 85 L-Seryl-tRNA(Ser) + 46 L-Threonyl-tRNA(Thr) + 13 L-Tryptophanyl-tRNA(Trp) + 62 L-Valyl-tRNA(Val) + 71 L-Aspartyl-tRNA(Asp) + 76 L-Glutamyl-tRNA(Glu) → 3846 H+ + 3846 Phosphate + 1923 ADP + 1923 GDP + 22 tRNA(Tyr) + 43 tRNA(Ala) + 34 tRNA(Arg) + 52 tRNA(Asn) + 7 tRNA(Cys) + 43 tRNA(Gln) + 38 tRNA(Gly) + 17 tRNA(His) + 67 tRNA(Ile) + 124 tRNA(Leu) + 85 tRNA(Lys) + 20 tRNA(Met) + 34 tRNA(Phe) + 22 tRNA(Pro) + 85 tRNA(Ser) + 46 tRNA(Thr) + 13 tRNA(Trp) + 62 tRNA(Val) + 71 tRNA(Asp) + 76 tRNA (Glu) + PAS_chr2-1_0868_peptide  (cytoplasm)

15623. r_PAS_chr2-1_0870_peptide_translation
   2602 H2O + 1301 ATP + 1301 GTP + 28 L-Tyrosyl-tRNA(Tyr) + 20 L-Alanyl-tRNA(Ala) + 32 L-Arginyl-tRNA(Arg) + 47 L-Asparaginyl-tRNA(Asn) + 7 L-Cysteinyl-tRNA(Cys) + 28 L-Glutaminyl-tRNA(Gln) + 29 Glycyl-tRNA(Gly) + 16 L-Histidyl-tRNA(His) + 35 L-Isoleucyl-tRNA(Ile) + 74 L-Leucyl-tRNA(Leu) + 48 L-Lysine-tRNA (Lys) + 10 L-Methionyl-tRNA (Met) + 27 L-Phenylalanyl-tRNA(Phe) + 23 L-Prolyl-tRNA(Pro) + 59 L-Seryl-tRNA(Ser) + 37 L-Threonyl-tRNA(Thr) + 7 L-Tryptophanyl-tRNA(Trp) + 28 L-Valyl-tRNA(Val) + 45 L-Aspartyl-tRNA(Asp) + 50 L-Glutamyl-tRNA(Glu) → 2602 H+ + 2602 Phosphate + 1301 ADP + 1301 GDP + 28 tRNA(Tyr) + 20 tRNA(Ala) + 32 tRNA(Arg) + 47 tRNA(Asn) + 7 tRNA(Cys) + 28 tRNA(Gln) + 29 tRNA(Gly) + 16 tRNA(His) + 35 tRNA(Ile) + 74 tRNA(Leu) + 48 tRNA(Lys) + 10 tRNA(Met) + 27 tRNA(Phe) + 23 tRNA(Pro) + 59 tRNA(Ser) + 37 tRNA(Thr) + 7 tRNA(Trp) + 28 tRNA(Val) + 45 tRNA(Asp) + 50 tRNA (Glu) + PAS_chr2-1_0870_peptide  (cytoplasm)

15624. r_PAS_chr2-1_0871_peptide_translation
   2134 H2O + 1067 ATP + 1067 GTP + 6 L-Tyrosyl-tRNA(Tyr) + 31 L-Alanyl-tRNA(Ala) + 19 L-Arginyl-tRNA(Arg) + 28 L-Asparaginyl-tRNA(Asn) + 4 L-Cysteinyl-tRNA(Cys) + 22 L-Glutaminyl-tRNA(Gln) + 31 Glycyl-tRNA(Gly) + 11 L-Histidyl-tRNA(His) + 36 L-Isoleucyl-tRNA(Ile) + 43 L-Leucyl-tRNA(Leu) + 37 L-Lysine-tRNA (Lys) + 10 L-Methionyl-tRNA (Met) + 12 L-Phenylalanyl-tRNA(Phe) + 32 L-Prolyl-tRNA(Pro) + 41 L-Seryl-tRNA(Ser) + 33 L-Threonyl-tRNA(Thr) + 5 L-Tryptophanyl-tRNA(Trp) + 32 L-Valyl-tRNA(Val) + 65 L-Aspartyl-tRNA(Asp) + 35 L-Glutamyl-tRNA(Glu) → 2134 H+ + 2134 Phosphate + 1067 ADP + 1067 GDP + 6 tRNA(Tyr) + 31 tRNA(Ala) + 19 tRNA(Arg) + 28 tRNA(Asn) + 4 tRNA(Cys) + 22 tRNA(Gln) + 31 tRNA(Gly) + 11 tRNA(His) + 36 tRNA(Ile) + 43 tRNA(Leu) + 37 tRNA(Lys) + 10 tRNA(Met) + 12 tRNA(Phe) + 32 tRNA(Pro) + 41 tRNA(Ser) + 33 tRNA(Thr) + 5 tRNA(Trp) + 32 tRNA(Val) + 65 tRNA(Asp) + 35 tRNA (Glu) + PAS_chr2-1_0871_peptide  (cytoplasm)

15625. r_PAS_chr2-1_0878_peptide_translation
   2614 H2O + 1307 ATP + 1307 GTP + 22 L-Tyrosyl-tRNA(Tyr) + 42 L-Alanyl-tRNA(Ala) + 27 L-Arginyl-tRNA(Arg) + 35 L-Asparaginyl-tRNA(Asn) + 5 L-Cysteinyl-tRNA(Cys) + 19 L-Glutaminyl-tRNA(Gln) + 49 Glycyl-tRNA(Gly) + 14 L-Histidyl-tRNA(His) + 40 L-Isoleucyl-tRNA(Ile) + 60 L-Leucyl-tRNA(Leu) + 45 L-Lysine-tRNA (Lys) + 18 L-Methionyl-tRNA (Met) + 31 L-Phenylalanyl-tRNA(Phe) + 26 L-Prolyl-tRNA(Pro) + 56 L-Seryl-tRNA(Ser) + 28 L-Threonyl-tRNA(Thr) + 13 L-Tryptophanyl-tRNA(Trp) + 39 L-Valyl-tRNA(Val) + 48 L-Aspartyl-tRNA(Asp) + 36 L-Glutamyl-tRNA(Glu) → 2614 H+ + 2614 Phosphate + 1307 ADP + 1307 GDP + 22 tRNA(Tyr) + 42 tRNA(Ala) + 27 tRNA(Arg) + 35 tRNA(Asn) + 5 tRNA(Cys) + 19 tRNA(Gln) + 49 tRNA(Gly) + 14 tRNA(His) + 40 tRNA(Ile) + 60 tRNA(Leu) + 45 tRNA(Lys) + 18 tRNA(Met) + 31 tRNA(Phe) + 26 tRNA(Pro) + 56 tRNA(Ser) + 28 tRNA(Thr) + 13 tRNA(Trp) + 39 tRNA(Val) + 48 tRNA(Asp) + 36 tRNA (Glu) + PAS_chr2-1_0878_peptide  (cytoplasm)

15626. r_PAS_chr2-1_0885_peptide_translation
   1178 H2O + 589 ATP + 589 GTP + 12 L-Tyrosyl-tRNA(Tyr) + 16 L-Alanyl-tRNA(Ala) + 7 L-Arginyl-tRNA(Arg) + 9 L-Asparaginyl-tRNA(Asn) + 5 L-Cysteinyl-tRNA(Cys) + 8 L-Glutaminyl-tRNA(Gln) + 16 Glycyl-tRNA(Gly) + 10 L-Histidyl-tRNA(His) + 21 L-Isoleucyl-tRNA(Ile) + 29 L-Leucyl-tRNA(Leu) + 23 L-Lysine-tRNA (Lys) + 9 L-Methionyl-tRNA (Met) + 15 L-Phenylalanyl-tRNA(Phe) + 16 L-Prolyl-tRNA(Pro) + 18 L-Seryl-tRNA(Ser) + 14 L-Threonyl-tRNA(Thr) + 4 L-Tryptophanyl-tRNA(Trp) + 20 L-Valyl-tRNA(Val) + 19 L-Aspartyl-tRNA(Asp) + 23 L-Glutamyl-tRNA(Glu) → 1178 H+ + 1178 Phosphate + 589 ADP + 589 GDP + 12 tRNA(Tyr) + 16 tRNA(Ala) + 7 tRNA(Arg) + 9 tRNA(Asn) + 5 tRNA(Cys) + 8 tRNA(Gln) + 16 tRNA(Gly) + 10 tRNA(His) + 21 tRNA(Ile) + 29 tRNA(Leu) + 23 tRNA(Lys) + 9 tRNA(Met) + 15 tRNA(Phe) + 16 tRNA(Pro) + 18 tRNA(Ser) + 14 tRNA(Thr) + 4 tRNA(Trp) + 20 tRNA(Val) + 19 tRNA(Asp) + 23 tRNA (Glu) + PAS_chr2-1_0885_peptide  (cytoplasm)

15627. r_PAS_chr2-2_0009_peptide_translation
   2090 H2O + 1045 ATP + 1045 GTP + 16 L-Tyrosyl-tRNA(Tyr) + 32 L-Alanyl-tRNA(Ala) + 21 L-Arginyl-tRNA(Arg) + 20 L-Asparaginyl-tRNA(Asn) + 6 L-Cysteinyl-tRNA(Cys) + 21 L-Glutaminyl-tRNA(Gln) + 33 Glycyl-tRNA(Gly) + 8 L-Histidyl-tRNA(His) + 46 L-Isoleucyl-tRNA(Ile) + 44 L-Leucyl-tRNA(Leu) + 20 L-Lysine-tRNA (Lys) + 19 L-Methionyl-tRNA (Met) + 24 L-Phenylalanyl-tRNA(Phe) + 18 L-Prolyl-tRNA(Pro) + 30 L-Seryl-tRNA(Ser) + 33 L-Threonyl-tRNA(Thr) + 22 L-Tryptophanyl-tRNA(Trp) + 45 L-Valyl-tRNA(Val) + 29 L-Aspartyl-tRNA(Asp) + 35 L-Glutamyl-tRNA(Glu) → 2090 H+ + 2090 Phosphate + 1045 ADP + 1045 GDP + 16 tRNA(Tyr) + 32 tRNA(Ala) + 21 tRNA(Arg) + 20 tRNA(Asn) + 6 tRNA(Cys) + 21 tRNA(Gln) + 33 tRNA(Gly) + 8 tRNA(His) + 46 tRNA(Ile) + 44 tRNA(Leu) + 20 tRNA(Lys) + 19 tRNA(Met) + 24 tRNA(Phe) + 18 tRNA(Pro) + 30 tRNA(Ser) + 33 tRNA(Thr) + 22 tRNA(Trp) + 45 tRNA(Val) + 29 tRNA(Asp) + 35 tRNA (Glu) + PAS_chr2-2_0009_peptide  (cytoplasm)

15628. r_PAS_chr2-2_0017_peptide_translation
   2626 H2O + 1313 ATP + 1313 GTP + 28 L-Tyrosyl-tRNA(Tyr) + 31 L-Alanyl-tRNA(Ala) + 22 L-Arginyl-tRNA(Arg) + 41 L-Asparaginyl-tRNA(Asn) + 8 L-Cysteinyl-tRNA(Cys) + 22 L-Glutaminyl-tRNA(Gln) + 46 Glycyl-tRNA(Gly) + 17 L-Histidyl-tRNA(His) + 31 L-Isoleucyl-tRNA(Ile) + 60 L-Leucyl-tRNA(Leu) + 43 L-Lysine-tRNA (Lys) + 14 L-Methionyl-tRNA (Met) + 29 L-Phenylalanyl-tRNA(Phe) + 24 L-Prolyl-tRNA(Pro) + 69 L-Seryl-tRNA(Ser) + 35 L-Threonyl-tRNA(Thr) + 6 L-Tryptophanyl-tRNA(Trp) + 29 L-Valyl-tRNA(Val) + 55 L-Aspartyl-tRNA(Asp) + 46 L-Glutamyl-tRNA(Glu) → 2626 H+ + 2626 Phosphate + 1313 ADP + 1313 GDP + 28 tRNA(Tyr) + 31 tRNA(Ala) + 22 tRNA(Arg) + 41 tRNA(Asn) + 8 tRNA(Cys) + 22 tRNA(Gln) + 46 tRNA(Gly) + 17 tRNA(His) + 31 tRNA(Ile) + 60 tRNA(Leu) + 43 tRNA(Lys) + 14 tRNA(Met) + 29 tRNA(Phe) + 24 tRNA(Pro) + 69 tRNA(Ser) + 35 tRNA(Thr) + 6 tRNA(Trp) + 29 tRNA(Val) + 55 tRNA(Asp) + 46 tRNA (Glu) + PAS_chr2-2_0017_peptide  (cytoplasm)

15629. r_PAS_chr2-2_0021_peptide_translation
   1738 H2O + 869 ATP + 869 GTP + 16 L-Tyrosyl-tRNA(Tyr) + 29 L-Alanyl-tRNA(Ala) + 22 L-Arginyl-tRNA(Arg) + 20 L-Asparaginyl-tRNA(Asn) + 3 L-Cysteinyl-tRNA(Cys) + 10 L-Glutaminyl-tRNA(Gln) + 39 Glycyl-tRNA(Gly) + 3 L-Histidyl-tRNA(His) + 25 L-Isoleucyl-tRNA(Ile) + 50 L-Leucyl-tRNA(Leu) + 38 L-Lysine-tRNA (Lys) + 4 L-Methionyl-tRNA (Met) + 15 L-Phenylalanyl-tRNA(Phe) + 30 L-Prolyl-tRNA(Pro) + 33 L-Seryl-tRNA(Ser) + 19 L-Threonyl-tRNA(Thr) + 2 L-Tryptophanyl-tRNA(Trp) + 29 L-Valyl-tRNA(Val) + 26 L-Aspartyl-tRNA(Asp) + 21 L-Glutamyl-tRNA(Glu) → 1738 H+ + 1738 Phosphate + 869 ADP + 869 GDP + 16 tRNA(Tyr) + 29 tRNA(Ala) + 22 tRNA(Arg) + 20 tRNA(Asn) + 3 tRNA(Cys) + 10 tRNA(Gln) + 39 tRNA(Gly) + 3 tRNA(His) + 25 tRNA(Ile) + 50 tRNA(Leu) + 38 tRNA(Lys) + 4 tRNA(Met) + 15 tRNA(Phe) + 30 tRNA(Pro) + 33 tRNA(Ser) + 19 tRNA(Thr) + 2 tRNA(Trp) + 29 tRNA(Val) + 26 tRNA(Asp) + 21 tRNA (Glu) + PAS_chr2-2_0021_peptide  (cytoplasm)

15630. r_PAS_chr2-2_0024_peptide_translation
   4702 H2O + 2351 ATP + 2351 GTP + 36 L-Tyrosyl-tRNA(Tyr) + 112 L-Alanyl-tRNA(Ala) + 62 L-Arginyl-tRNA(Arg) + 47 L-Asparaginyl-tRNA(Asn) + 11 L-Cysteinyl-tRNA(Cys) + 39 L-Glutaminyl-tRNA(Gln) + 86 Glycyl-tRNA(Gly) + 27 L-Histidyl-tRNA(His) + 79 L-Isoleucyl-tRNA(Ile) + 95 L-Leucyl-tRNA(Leu) + 65 L-Lysine-tRNA (Lys) + 33 L-Methionyl-tRNA (Met) + 42 L-Phenylalanyl-tRNA(Phe) + 58 L-Prolyl-tRNA(Pro) + 66 L-Seryl-tRNA(Ser) + 62 L-Threonyl-tRNA(Thr) + 8 L-Tryptophanyl-tRNA(Trp) + 96 L-Valyl-tRNA(Val) + 67 L-Aspartyl-tRNA(Asp) + 84 L-Glutamyl-tRNA(Glu) → 4702 H+ + 4702 Phosphate + 2351 ADP + 2351 GDP + 36 tRNA(Tyr) + 112 tRNA(Ala) + 62 tRNA(Arg) + 47 tRNA(Asn) + 11 tRNA(Cys) + 39 tRNA(Gln) + 86 tRNA(Gly) + 27 tRNA(His) + 79 tRNA(Ile) + 95 tRNA(Leu) + 65 tRNA(Lys) + 33 tRNA(Met) + 42 tRNA(Phe) + 58 tRNA(Pro) + 66 tRNA(Ser) + 62 tRNA(Thr) + 8 tRNA(Trp) + 96 tRNA(Val) + 67 tRNA(Asp) + 84 tRNA (Glu) + PAS_chr2-2_0024_peptide  (cytoplasm)

15631. r_PAS_chr2-2_0034_peptide_translation
   1194 H2O + 597 ATP + 597 GTP + 10 L-Tyrosyl-tRNA(Tyr) + 27 L-Alanyl-tRNA(Ala) + 11 L-Arginyl-tRNA(Arg) + 9 L-Asparaginyl-tRNA(Asn) + 3 L-Cysteinyl-tRNA(Cys) + 8 L-Glutaminyl-tRNA(Gln) + 25 Glycyl-tRNA(Gly) + 5 L-Histidyl-tRNA(His) + 11 L-Isoleucyl-tRNA(Ile) + 37 L-Leucyl-tRNA(Leu) + 21 L-Lysine-tRNA (Lys) + 6 L-Methionyl-tRNA (Met) + 12 L-Phenylalanyl-tRNA(Phe) + 13 L-Prolyl-tRNA(Pro) + 20 L-Seryl-tRNA(Ser) + 18 L-Threonyl-tRNA(Thr) + 2 L-Tryptophanyl-tRNA(Trp) + 24 L-Valyl-tRNA(Val) + 18 L-Aspartyl-tRNA(Asp) + 18 L-Glutamyl-tRNA(Glu) → 1194 H+ + 1194 Phosphate + 597 ADP + 597 GDP + 10 tRNA(Tyr) + 27 tRNA(Ala) + 11 tRNA(Arg) + 9 tRNA(Asn) + 3 tRNA(Cys) + 8 tRNA(Gln) + 25 tRNA(Gly) + 5 tRNA(His) + 11 tRNA(Ile) + 37 tRNA(Leu) + 21 tRNA(Lys) + 6 tRNA(Met) + 12 tRNA(Phe) + 13 tRNA(Pro) + 20 tRNA(Ser) + 18 tRNA(Thr) + 2 tRNA(Trp) + 24 tRNA(Val) + 18 tRNA(Asp) + 18 tRNA (Glu) + PAS_chr2-2_0034_peptide  (cytoplasm)

15632. r_PAS_chr2-2_0035_peptide_translation
   594 H2O + 297 ATP + 297 GTP + 7 L-Tyrosyl-tRNA(Tyr) + 9 L-Alanyl-tRNA(Ala) + 13 L-Arginyl-tRNA(Arg) + 6 L-Asparaginyl-tRNA(Asn) + L-Cysteinyl-tRNA(Cys) + 6 L-Glutaminyl-tRNA(Gln) + 9 Glycyl-tRNA(Gly) + 3 L-Histidyl-tRNA(His) + 8 L-Isoleucyl-tRNA(Ile) + 12 L-Leucyl-tRNA(Leu) + 10 L-Lysine-tRNA (Lys) + 5 L-Methionyl-tRNA (Met) + 7 L-Phenylalanyl-tRNA(Phe) + 10 L-Prolyl-tRNA(Pro) + 7 L-Seryl-tRNA(Ser) + 7 L-Threonyl-tRNA(Thr) + 5 L-Tryptophanyl-tRNA(Trp) + 6 L-Valyl-tRNA(Val) + 7 L-Aspartyl-tRNA(Asp) + 10 L-Glutamyl-tRNA(Glu) → 594 H+ + 594 Phosphate + 297 ADP + 297 GDP + 7 tRNA(Tyr) + 9 tRNA(Ala) + 13 tRNA(Arg) + 6 tRNA(Asn) + tRNA(Cys) + 6 tRNA(Gln) + 9 tRNA(Gly) + 3 tRNA(His) + 8 tRNA(Ile) + 12 tRNA(Leu) + 10 tRNA(Lys) + 5 tRNA(Met) + 7 tRNA(Phe) + 10 tRNA(Pro) + 7 tRNA(Ser) + 7 tRNA(Thr) + 5 tRNA(Trp) + 6 tRNA(Val) + 7 tRNA(Asp) + 10 tRNA (Glu) + PAS_chr2-2_0035_peptide  (cytoplasm)